# Cardiolipin Biosynthesis CL(i-12:0/a-21:0/i-14:0/a-15:0) (SMP0050559, PW051467)

Organism: Homo sapiens
Category: Disease

## Description
Cardiolipin (CL) is an important component of the inner mitochondrial membrane where it constitutes about 20% of the total lipid composition. It is essential for the optimal function of numerous enzymes that are involved in mitochondrial energy metabolism. (Wikipedia) Cardiolipin biosynthesis occurs mainly in the mitochondria, but there also exists an alternative synthesis route for CDP-diacylglycerol that takes place in the endoplasmic reticulum. This second route may supplement this pathway. All membrane-localized enzymes are coloured dark green in the image. First, dihydroxyacetone phosphate (or glycerone phosphate) from glycolysis is used by the cytosolic enzyme glycerol-3-phosphate dehydrogenase [NAD(+)] to synthesize sn-glycerol 3-phosphate. Second, the mitochondrial outer membrane enzyme glycerol-3-phosphate acyltransferase esterifies an acyl-group to the sn-1 position of sn-glycerol 3-phosphate to form 1-acyl-sn-glycerol 3-phosphate (lysophosphatidic acid or LPA). Third, the enzyme 1-acyl-sn-glycerol-3-phosphate acyltransferase converts LPA into phosphatidic acid (PA or 1,2-diacyl-sn-glycerol 3-phosphate) by esterifying an acyl-group to the sn-2 position of the glycerol backbone. PA is then transferred to the inner mitochondrial membrane to continue cardiolipin synthesis. Fourth, magnesium-dependent phosphatidate cytidylyltransferase catalyzes the conversion of PA into CDP-diacylglycerol. Fifth, CDP-diacylglycerol--glycerol-3-phosphate 3-phosphatidyltransferase synthesizes phosphatidylglycerophosphate (PGP). Sixth, phosphatidylglycerophosphatase and protein-tyrosine phosphatase dephosphorylates PGP to form phosphatidylglycerol (PG). Last, cardiolipin synthase catalyzes the synthesis of cardiolipin by transferring a phosphatidyl group from a second CDP-diacylglycerol to PG. It requires a divalent metal cation cofactor. Newly synthesized cardiolipins undergo remodeling, a process carried out by the enzyme tafazzin. A mutated tafazzin gene disrupts this post-synthetic remodeling and causes Barth syndrome (BTHS), an X-linked human disease (PMID: 16973164). BTHS patients seem to lack acyl specificity and consequently, many potential cardiolipin species can exist (PMID: 16226238).

## Reactions and transport
1. NADH + Dihydroxyacetone phosphate + Hydrogen Ion => NAD + Glycerol 3-phosphate; catalysed by Glycerol-3-phosphate dehydrogenase [NAD(+)], cytoplasmic (GPD1)
2. Isododecanoyl-CoA + Glycerol 3-phosphate => Coenzyme A + LPA(i-12:0/0:0); catalysed by Glycerol-3-phosphate acyltransferase 1, mitochondrial (GPAM)
3. LPA(i-12:0/0:0) + Anteisoheneicosanoyl-CoA => Coenzyme A + PA(i-12:0/a-21:0); catalysed by 1-acyl-sn-glycerol-3-phosphate acyltransferase epsilon (AGPAT5)
4. Cytidine triphosphate + PA(i-12:0/a-21:0) => CDP-DG(i-12:0/a-21:0) + Pyrophosphate; catalysed by Phosphatidate cytidylyltransferase 2 (CDS2); EC 2.7.7.41
5. CDP-DG(i-12:0/a-21:0) + Glycerol 3-phosphate => Cytidine monophosphate + PGP(i-12:0/a-21:0); catalysed by CDP-diacylglycerol--glycerol-3-phosphate 3-phosphatidyltransferase, mitochondrial (PGS1); EC 2.7.8.5
6. Water + PGP(i-12:0/a-21:0) => Phosphate + PG(i-12:0/a-21:0); catalysed by Phosphatidylglycerophosphatase and protein-tyrosine phosphatase 1 (PTPMT1)
7. CDP-DG(i-14:0/a-15:0) + PG(i-12:0/a-21:0) => Cytidine monophosphate + CL(i-12:0/a-21:0/i-14:0/a-15:0); catalysed by Cardiolipin synthase (CRLS1)

## Linked pathways
Glycolysis via Dihydroxyacetone phosphate

## Proteins
Phosphatidate cytidylyltransferase 2 (CDS2, O95674); Cardiolipin synthase (CRLS1, Q9UJA2); CDP-diacylglycerol--glycerol-3-phosphate 3-phosphatidyltransferase, mitochondrial (PGS1, Q32NB8); Glycerol-3-phosphate acyltransferase 1, mitochondrial (GPAM, Q9HCL2); Glycerol-3-phosphate dehydrogenase [NAD(+)], cytoplasmic (GPD1, P21695); Phosphatidylglycerophosphatase and protein-tyrosine phosphatase 1 (PTPMT1, Q8WUK0); 1-acyl-sn-glycerol-3-phosphate acyltransferase epsilon (AGPAT5, Q9NUQ2)

## Metabolites
Anteisoheneicosanoyl-CoA; CDP-DG(i-12:0/a-21:0); CDP-DG(i-14:0/a-15:0); CL(i-12:0/a-21:0/i-14:0/a-15:0); Coenzyme A; Cytidine monophosphate; Cytidine triphosphate; Dihydroxyacetone phosphate; Glycerol 3-phosphate; Hydrogen Ion; Isododecanoyl-CoA; LPA(i-12:0/0:0); NAD; NADH; PA(i-12:0/a-21:0); PG(i-12:0/a-21:0); PGP(i-12:0/a-21:0); Phosphate; Pyrophosphate; Water

## References
PMID 16678169, PMID 21173190, PMID 22409430, PMID 18238778, PMID 16460752, PMID 24549054, PMID 7772607, PMID 14702039, PMID 17974005